Glycolysis / Gluconeogenesis in an organism or community that the file does not name
Subsystem of SRR9220443.asm1 (Gibbons-Lab/2021_microbiome_course_data), a genome-scale metabolic model of an organism or community that the file does not name. It holds 26 reactions and 27 genes.
The model file names no subsystems; reactions are grouped by the subsystem or pathway that their identifiers have in BiGG, VMH, KEGG or MetaCyc, so a group may be only a fragment of its pathway.

reaction | equation | compartment | EC | gene rule | PMID
Alcohol dehydrogenase (ethanol, NADP) | Ethanol + NADP+ ⇌ Acetaldehyde + H+ + NADPH | cytosol | 1.1.1.1, 1.1.1.184, 1.1.1.2, 1.1.1.21, 1.1.1.71 | k141_17_33 or k141_20_58 or k141_21_45 | -
Enolase | D-Glycerate 2-phosphate ⇌ H2O + Phosphoenolpyruvate | cytosol | 4.2.1.11 | k141_20_204 | -
Pyruvate kinase | ADP + H+ + Phosphoenolpyruvate → ATP + Pyruvate | cytosol | 2.7.1.40 | k141_20_238 | -
L-lactate dehydrogenase | L-Lactate + NAD+ ⇌ H+ + NADH + Pyruvate | cytosol | 1.1.1.27 | k141_16_143 or k141_19_64 | -
Pyruvate dehydrogenase | CoA + NAD+ + Pyruvate → Acetyl-CoA + CO2 + NADH | cytosol | 1.2.1.51, 1.2.4.1, 1.8.1.4, 2.3.1.12 | k141_17_184 | -
Phosphoenolpyruvate synthase | ATP + H2O + Pyruvate → AMP + 2 H+ + Phosphoenolpyruvate + Phosphate | cytosol | 2.7.9.2 | k141_24_328 | -
Fructose-bisphosphate aldolase | D-Fructose 1,6-bisphosphate ⇌ Dihydroxyacetone phosphate + Glyceraldehyde 3-phosphate | cytosol | 4.1.2.13 | k141_19_24 | -
Triose-phosphate isomerase | Dihydroxyacetone phosphate ⇌ Glyceraldehyde 3-phosphate | cytosol | 5.3.1.1 | k141_17_58 or k141_17_59 | -
Fructose 6-phosphate aldolase | D-Fructose 6-phosphate ⇌ Dihydroxyacetone + Glyceraldehyde 3-phosphate | cytosol | 4.1.2 | - | -
Glyceraldehyde-3-phosphate dehydrogenase | Glyceraldehyde 3-phosphate + NAD+ + Phosphate ⇌ 3-Phospho-D-glyceroyl phosphate + H+ + NADH | cytosol | 1.2.1.12, 1.2.1.59 | k141_16_106 | -
Glyceraldehyde-3-phosphate dehydrogenase (NAD(P)+) (phosphorylating) | 3-Phospho-D-glyceroyl phosphate + H+ + NADPH → Glyceraldehyde 3-phosphate + NADP+ + Phosphate | cytosol | 1.2.1.13, 1.2.1.59 | k141_16_106 | -
Phosphoglycerate kinase | 3-Phospho-D-glycerate + ATP ⇌ 3-Phospho-D-glyceroyl phosphate + ADP | cytosol | 2.7.2.3 | k141_17_58 | -
Fructose-bisphosphatase | D-Fructose 1,6-bisphosphate + H2O → D-Fructose 6-phosphate + Phosphate | cytosol | 3.1.3.11 | k141_16_21 | -
Glucose 6 phosphate isomerase | Beta D glucose 6 phosphate ⇌ D-Fructose 6-phosphate | cytosol | 5.3.1.9 | k141_24_262 | -
Glucose-6-phosphate isomerase | D-Glucose 6-phosphate ⇌ D-Fructose 6-phosphate | cytosol | 5.3.1.9 | k141_24_262 | -
Glucose-6-phosphateisomerase,glycosome | Alpha-D-glucose 6 phosphate ⇌ D-Fructose 6-phosphate | cytosol | - | k141_24_262 | -
Glucose-1-phosphatase | D-Glucose 1-phosphate + H2O → D-Glucose + Phosphate | cytosol | 3.1.3.10 | k141_16_21 or k141_17_149 or k141_20_347 | -
Hexokinase (D-glucose:ATP) | ATP + D-Glucose → ADP + D-Glucose 6-phosphate + H+ | cytosol | 2.7.1.1, 2.7.1.2 | k141_16_121 or k141_17_197 or k141_8_30 or k141_8_34 | -
Glucose-6-phosphate phosphatase | D-Glucose 6-phosphate + H2O → D-Glucose + Phosphate | cytosol | 3.1.3.58, 3.1.3.9 | k141_17_149 or k141_17_197 | -
Glucose-1-phosphatase | D-Glucose 1-phosphate + H2O → D-Glucose + Phosphate | periplasm | 3.1.3.10 | k141_18_17 | -
Glycine-cleavage complex | Dihydrolipolprotein H2S2X + NAD+ → H+ + Lipoylprotein S2X + NADH | cytosol | 1.8.1.4 | k141_17_184 or k141_4_8 | -
Glucose-1-phosphate adenylyltransferase | ATP + D-Glucose 1-phosphate + H+ → ADPglucose + Diphosphate | cytosol | 2.7.7.27 | k141_20_282 | -
Glucokinase/hexokinase (glc-A) | ATP + Alpha D-glucose → ADP + Alpha-D-glucose 6 phosphate + H+ | cytosol | - | k141_8_34 | -
Phosphoglycerate mutase | D-Glycerate 2-phosphate ⇌ 3-Phospho-D-glycerate | cytosol | 5.4.2.1, 5.4.2.11, 5.4.2.12 | k141_24_107 | -
1,4-alpha-glucan branching enzyme (glycogen -> bglycogen) | Glycogen C6H10O5 → Branching glycogen | cytosol | 2.4.1.18 | k141_20_227 | -
Glycogen debranching enzyme (bglycogen -> glycogen) | Branching glycogen → Glycogen C6H10O5 | cytosol | 2.4.1.18 | k141_20_245 | -